Pathway: Biosynthesis of cofactors - Streptomyces scabiei (part 1 of 2)
KEGG pathway scb01240
Organism: Streptomyces scabiei (Prokaryotes > Bacteria > Actinomycetota > Streptomyces)
Genes are placed on KEGG's reference pathway by orthology. The organism may not use every step.
Class: Pathway map

Heme biosynthesis, plants and bacteria, glutamate => heme (module M00121, complete in this genome):
Step 1: L-Glutamate => L-Glutamyl-tRNA(Glu). tRNA(Glu) + L-Glutamate + ATP <=> L-Glutamyl-tRNA(Glu) + Diphosphate + AMP (R05578, EC 6.1.1.17). Catalysed by glutamyl-tRNA synthetase: SCAB_21321, gltX (SCAB_26661).
Step 2: L-Glutamyl-tRNA(Glu) => (S)-4-Amino-5-oxopentanoate. L-Glutamyl-tRNA(Glu) + NADPH + H+ <=> (S)-4-Amino-5-oxopentanoate + tRNA(Glu) + NADP+ (R04109, EC 1.2.1.70). Catalysed by glutamyl-tRNA reductase: hemA (SCAB_39081).
Step 3: (S)-4-Amino-5-oxopentanoate => 5-Aminolevulinate. 5-Aminolevulinate <=> (S)-4-Amino-5-oxopentanoate (R02272, EC 5.4.3.8). Catalysed by glutamate-1-semialdehyde 2,1-aminomutase: SCAB_23541, hemL (SCAB_38711).
Step 4: 5-Aminolevulinate => Porphobilinogen. 2 5-Aminolevulinate <=> Porphobilinogen + 2 H2O (R00036, EC 4.2.1.24). Catalysed by porphobilinogen synthase: hemB (SCAB_39031).
Step 5: Porphobilinogen => Hydroxymethylbilane. 4 Porphobilinogen + H2O <=> Hydroxymethylbilane + 4 Ammonia (R00084, EC 2.5.1.61). Catalysed by hydroxymethylbilane synthase: hemC1 (SCAB_39071), hemC (SCAB_7581).
Step 6: Hydroxymethylbilane => Uroporphyrinogen III. Hydroxymethylbilane <=> Uroporphyrinogen III + H2O (R03165, EC 4.2.1.75). Catalysed by uroporphyrinogen-III synthase: SCAB_55881; uroporphyrinogen III methyltransferase / synthase: hemD (SCAB_39061).
Step 7: Uroporphyrinogen III => Coproporphyrinogen III. Uroporphyrinogen III <=> Coproporphyrinogen III + 4 CO2 (R03197, EC 4.1.1.37). Catalysed by uroporphyrinogen decarboxylase: hemE (SCAB_20861).
Step 8: Coproporphyrinogen III => Protoporphyrinogen IX. Coproporphyrinogen III + 2 S-Adenosyl-L-methionine <=> Protoporphyrinogen IX + 2 CO2 + 2 L-Methionine + 2 5'-Deoxyadenosine (R06895, EC 1.3.98.3). Catalysed by oxygen-independent coproporphyrinogen III oxidase: SCAB_7891.
Step 9: Protoporphyrinogen IX => Protoporphyrin. Protoporphyrinogen IX + 3 Oxygen <=> Protoporphyrin + 3 Hydrogen peroxide (R03222, EC 1.3.3.4). Catalysed by protoporphyrinogen/coproporphyrinogen III oxidase: SCAB_20811. Alternatively: Protoporphyrinogen IX + 3 Quinone <=> Protoporphyrin + 3 Hydroquinone (R09489, EC 1.3.5.3). Catalysed by menaquinone-dependent protoporphyrinogen oxidase: SCAB_10471.
Step 10: Protoporphyrin => Heme. Protoporphyrin + Fe2+ <=> Heme + 2 H+ (R00310, EC 4.98.1.1). Catalysed by protoporphyrin/coproporphyrin ferrochelatase: hemH (SCAB_24111).

Cobalamin biosynthesis, cobyrinate a,c-diamide => cobalamin (module M00122, complete in this genome):
Step 1: Cob(II)yrinate a,c diamide => Adenosyl cobyrinate a,c diamide. 2 ATP + 2 Cob(II)yrinate a,c diamide + [Reduced NADPH---hemoprotein reductase] <=> 2 Triphosphate + 2 Adenosyl cobyrinate a,c diamide + [Oxidized NADPH---hemoprotein reductase] (R12184, EC 2.5.1.17). Catalysed by cob(I)alamin adenosyltransferase: SCAB_28681; cob(I)alamin adenosyltransferase: cobO (SCAB_70851).
Step 2: Adenosyl cobyrinate a,c diamide => Adenosyl cobyrinate hexaamide. Adenosyl cobyrinate a,c diamide + 4 L-Glutamine + 4 ATP + 4 H2O <=> Adenosyl cobyrinate hexaamide + 4 L-Glutamate + 4 Orthophosphate + 4 ADP (R05225, EC 6.3.5.10). Catalysed by adenosylcobyric acid synthase: cobQ (SCAB_70871).
Step 3: Adenosyl cobyrinate hexaamide => Adenosyl cobinamide. ATP + Adenosyl cobyrinate hexaamide + (R)-1-Aminopropan-2-ol <=> ADP + Orthophosphate + Adenosyl cobinamide (R07302, EC 6.3.1.10). Catalysed by adenosylcobinamide-phosphate synthase: cobD (SCAB_70881).
Step 4: Adenosyl cobinamide => Adenosyl cobinamide phosphate. Adenosyl cobinamide + ATP <=> Adenosyl cobinamide phosphate + ADP (R05221, EC 2.7.1.156). Catalysed by adenosylcobinamide kinase / adenosylcobinamide-phosphate guanylyltransferase: cobU (SCAB_67141). Alternatively: Adenosyl cobinamide + GTP <=> Adenosyl cobinamide phosphate + GDP (R06558, EC 2.7.1.156). Catalysed by adenosylcobinamide kinase / adenosylcobinamide-phosphate guanylyltransferase: cobU.
* Alternative to steps 3-4: Adenosyl cobyrinate hexaamide => Adenosyl cobinamide phosphate. Adenosyl cobyrinate hexaamide + D-1-Aminopropan-2-ol O-phosphate + ATP <=> Adenosyl cobinamide phosphate + ADP + Orthophosphate (R06529, EC 6.3.1.10). Catalysed by adenosylcobinamide-phosphate synthase: cobD.
Step 5: Adenosyl cobinamide phosphate => Adenosine-GDP-cobinamide. Adenosyl cobinamide phosphate + GTP <=> Adenosine-GDP-cobinamide + Diphosphate (R05222, EC 2.7.7.62). Catalysed by adenosylcobinamide kinase / adenosylcobinamide-phosphate guanylyltransferase: cobU.
Step 6: New starting compound: Dimethylbenzimidazole => N1-(5-Phospho-alpha-D-ribosyl)-5,6-dimethylbenzimidazole. Nicotinate D-ribonucleotide + Dimethylbenzimidazole <=> Nicotinate + N1-(5-Phospho-alpha-D-ribosyl)-5,6-dimethylbenzimidazole + H+ (R04148, EC 2.4.2.21). Catalysed by nicotinate-nucleotide--dimethylbenzimidazole phosphoribosyltransferase: cobT (SCAB_67121), SCAB_74461.
Step 7: N1-(5-Phospho-alpha-D-ribosyl)-5,6-dimethylbenzimidazole => alpha-Ribazole. N1-(5-Phospho-alpha-D-ribosyl)-5,6-dimethylbenzimidazole + H2O <=> alpha-Ribazole + Orthophosphate (R04594, EC 3.1.3.73). Catalysed by ribonuclease H / adenosylcobalamin/alpha-ribazole phosphatase: SCAB_65661.
Step 8: Adenosine-GDP-cobinamide + alpha-Ribazole => Cobamide coenzyme. Cobamide coenzyme + GMP <=> Adenosine-GDP-cobinamide + alpha-Ribazole (R05223, EC 2.7.8.26). Catalysed by adenosylcobinamide-GDP ribazoletransferase: cobS (SCAB_67091).

Heme biosynthesis, bacteria, glutamyl-tRNA => coproporphyrin III => heme (module M00926, complete in this genome):
Step 1: L-Glutamyl-tRNA(Glu) => (S)-4-Amino-5-oxopentanoate. Reaction R04109 (hemA), as in step 2 of module M00121.
Step 2: (S)-4-Amino-5-oxopentanoate => 5-Aminolevulinate. Reaction R02272 (SCAB_23541, hemL), as in step 3 of module M00121.
Step 3: 5-Aminolevulinate => Porphobilinogen. Reaction R00036 (hemB), as in step 4 of module M00121.
Step 4: Porphobilinogen => Hydroxymethylbilane. Reaction R00084 (hemC1, hemC), as in step 5 of module M00121.
Step 5: Hydroxymethylbilane => Uroporphyrinogen III. Reaction R03165 (SCAB_55881, hemD), as in step 6 of module M00121.
Step 6: Uroporphyrinogen III => Coproporphyrinogen III. Reaction R03197 (hemE), as in step 7 of module M00121.
Step 7: Coproporphyrinogen III => Coproporphyrin III. Coproporphyrinogen III + 3 Oxygen <=> Coproporphyrin III + 3 Hydrogen peroxide (R04178, EC 1.3.3.15). Catalysed by protoporphyrinogen/coproporphyrinogen III oxidase: SCAB_20811.
Step 8: Coproporphyrin III => Fe-coproporphyrin III. Fe-coproporphyrin III + 2 H+ <=> Coproporphyrin III + Fe2+ (R11329, EC 4.99.1.9). Catalysed by protoporphyrin/coproporphyrin ferrochelatase: hemH.
Step 9: Fe-coproporphyrin III => Heme. Fe-coproporphyrin III + 2 Hydrogen peroxide <=> Heme + 2 CO2 + 4 H2O (R11522, EC 1.3.98.5). Catalysed by hydrogen peroxide-dependent heme synthase: SCAB_20801.

Siroheme biosynthesis, glutamyl-tRNA => siroheme (module M00846, complete in this genome):
Step 1: L-Glutamyl-tRNA(Glu) => (S)-4-Amino-5-oxopentanoate. Reaction R04109 (hemA), as in step 2 of module M00121.
Step 2: (S)-4-Amino-5-oxopentanoate => 5-Aminolevulinate. Reaction R02272 (SCAB_23541, hemL), as in step 3 of module M00121.
Step 3: 5-Aminolevulinate => Porphobilinogen. Reaction R00036 (hemB), as in step 4 of module M00121.
Step 4: Porphobilinogen => Hydroxymethylbilane. Reaction R00084 (hemC1, hemC), as in step 5 of module M00121.
Step 5: Hydroxymethylbilane => Uroporphyrinogen III. Reaction R03165 (SCAB_55881, hemD), as in step 6 of module M00121.
Step 6: Uroporphyrinogen III => Precorrin 2. 2 S-Adenosyl-L-methionine + Uroporphyrinogen III <=> 2 S-Adenosyl-L-homocysteine + Precorrin 2 (R03194, EC 2.1.1.107). Catalysed by uroporphyrin-III C-methyltransferase / precorrin-2 dehydrogenase / sirohydrochlorin ferrochelatase: SCAB_74471; uroporphyrinogen III methyltransferase / synthase: hemD.
Step 7: Precorrin 2 => Sirohydrochlorin. Precorrin 2 + NAD+ <=> Sirohydrochlorin + NADH + H+ (R03947, EC 1.3.1.76). Catalysed by uroporphyrin-III C-methyltransferase / precorrin-2 dehydrogenase / sirohydrochlorin ferrochelatase: SCAB_74471.
Step 8: Sirohydrochlorin => Siroheme. Siroheme + 2 H+ <=> Fe2+ + Sirohydrochlorin (R02864, EC 4.99.1.4). Catalysed by uroporphyrin-III C-methyltransferase / precorrin-2 dehydrogenase / sirohydrochlorin ferrochelatase: SCAB_74471.

Menaquinone biosynthesis, futalosine pathway (module M00930, complete in this genome):
Step 1: Chorismate => 3-[(1-Carboxyvinyl)oxy]benzoate. Chorismate <=> 3-[(1-Carboxyvinyl)oxy]benzoate + H2O (R10666, EC 4.2.1.151). Catalysed by chorismate dehydratase: SCAB_38221.
Step 2: 3-[(1-Carboxyvinyl)oxy]benzoate => 6-Amino-6-deoxyfutalosine. S-Adenosyl-L-methionine + 3-[(1-Carboxyvinyl)oxy]benzoate + H2O <=> 6-Amino-6-deoxyfutalosine + L-Methionine + HCO3- (R10667, EC 2.5.1.120). Catalysed by aminodeoxyfutalosine synthase: SCAB_38341.
Step 3: 6-Amino-6-deoxyfutalosine => Futalosine. 6-Amino-6-deoxyfutalosine + H2O <=> Futalosine + Ammonia (R10695, EC 3.5.4.40). Catalysed by aminodeoxyfutalosine deaminase: SCAB_25801.
Step 4: Futalosine => Dehypoxanthine futalosine. Futalosine + H2O <=> Dehypoxanthine futalosine + Hypoxanthine (R08587, EC 3.2.2.26). Catalysed by futalosine hydrolase: SCAB_50841.
Step 5: Dehypoxanthine futalosine => Cyclic dehypoxanthine futalosine. Dehypoxanthine futalosine + S-Adenosyl-L-methionine <=> Cyclic dehypoxanthine futalosine + 5'-Deoxyadenosine + L-Methionine (R08588, EC 1.21.98.1). Catalysed by cyclic dehypoxanthinyl futalosine synthase: SCAB_38191.
Step 6: Cyclic dehypoxanthine futalosine => 1,4-Dihydroxy-6-naphthoate. Cyclic dehypoxanthine futalosine <=> 1,4-Dihydroxy-6-naphthoate + Glycerone (R08589, EC 4.1.99.29). Catalysed by 5,8-dihydroxy-2-naphthoate synthase: SCAB_50831.

Pyrimidine ribonucleotide biosynthesis, UMP => UDP/UTP,CDP/CTP (module M00052, complete in this genome):
Step 1: UMP <=> UDP. ATP + UMP <=> ADP + UDP (R00158, EC 2.7.4.22). Catalysed by uridylate kinase: pyrH (SCAB_26001).
Step 2: UDP <=> UTP. ATP + UDP <=> ADP + UTP (R00156, EC 2.7.4.6). Catalysed by nucleoside-diphosphate kinase: ndk (SCAB_60011).
Step 3: UTP => CTP. ATP + UTP + Ammonia <=> ADP + Orthophosphate + CTP (R00571, EC 6.3.4.2). Catalysed by CTP synthase: pyrG (SCAB_71801). Alternatively: ATP + UTP + L-Glutamine + H2O <=> ADP + Orthophosphate + CTP + L-Glutamate (R00573, EC 6.3.4.2). Catalysed by CTP synthase: pyrG.
Step 4: CTP <=> CDP. ATP + CDP <=> ADP + CTP (R00570, EC 2.7.4.6). Catalysed by nucleoside-diphosphate kinase: ndk.

NAD biosynthesis, aspartate => quinolinate => NAD (module M00115, complete in this genome):
Step 1: L-Aspartate => Iminoaspartate. L-Aspartate + Oxygen <=> Iminoaspartate + Hydrogen peroxide (R00481, EC 1.4.3.16). Catalysed by L-aspartate oxidase: nadB (SCAB_39581).
Step 2: Iminoaspartate => Quinolinate. Quinolinate + 2 H2O + Orthophosphate <=> Iminoaspartate + Glycerone phosphate (R04292, EC 2.5.1.72). Catalysed by quinolinate synthase: nadA (SCAB_67231).
Step 3: Quinolinate => Nicotinate D-ribonucleotide. Nicotinate D-ribonucleotide + Diphosphate + CO2 <=> Quinolinate + 5-Phospho-alpha-D-ribose 1-diphosphate (R03348, EC 2.4.2.19). Catalysed by nicotinate-nucleotide pyrophosphorylase (carboxylating): nadC (SCAB_39571).
Step 4: Nicotinate D-ribonucleotide => Deamino-NAD+. ATP + Nicotinate D-ribonucleotide <=> Diphosphate + Deamino-NAD+ (R03005, EC 2.7.7.18). Catalysed by nicotinate-nucleotide adenylyltransferase: SCAB_60281.
Step 5: Deamino-NAD+ => NAD+. ATP + Deamino-NAD+ + L-Glutamine + H2O <=> AMP + Diphosphate + NAD+ + L-Glutamate (R00257, EC 6.3.5.1). Catalysed by NAD+ synthase (glutamine-hydrolysing): SCAB_66451.

Pantothenate biosynthesis, valine/L-aspartate => pantothenate (module M00119, complete in this genome):
Step 1: L-Valine <=> 3-Methyl-2-oxobutanoic acid. L-Valine + 2-Oxoglutarate <=> 3-Methyl-2-oxobutanoic acid + L-Glutamate (R01214, EC 2.6.1.42). Catalysed by branched-chain amino acid aminotransferase: SCAB_26941, SCAB_74561.
Step 2: 3-Methyl-2-oxobutanoic acid => 2-Dehydropantoate. 5,10-Methylenetetrahydrofolate + 3-Methyl-2-oxobutanoic acid + H2O <=> Tetrahydrofolate + 2-Dehydropantoate (R01226, EC 2.1.2.11). Catalysed by 3-methyl-2-oxobutanoate hydroxymethyltransferase: panB (SCAB_66381).
Step 3: 2-Dehydropantoate => (R)-Pantoate. (R)-Pantoate + NADP+ <=> 2-Dehydropantoate + NADPH + H+ (R02472, EC 1.1.1.169). Catalysed by 2-dehydropantoate 2-reductase: SCAB_16871, SCAB_64511.
Step 4: New starting compound: L-Aspartate => beta-Alanine. L-Aspartate <=> beta-Alanine + CO2 (R00489, EC 4.1.1.11). Catalysed by aspartate 1-decarboxylase: panD (SCAB_11841).
Step 5: (R)-Pantoate + beta-Alanine => Pantothenate. ATP + (R)-Pantoate + beta-Alanine <=> AMP + Diphosphate + Pantothenate (R02473, EC 6.3.2.1). Catalysed by pantoate--beta-alanine ligase: panC (SCAB_39591).

Coenzyme A biosynthesis, pantothenate => CoA (module M00120, complete in this genome):
Step 1: Pantothenate => D-4'-Phosphopantothenate. ATP + Pantothenate <=> ADP + D-4'-Phosphopantothenate (R03018, EC 2.7.1.33). Catalysed by type I pantothenate kinase: coaA (SCAB_36591); type III pantothenate kinase: SCAB_39561.
Step 2: D-4'-Phosphopantothenate => (R)-4'-Phosphopantothenoyl-L-cysteine. CTP + D-4'-Phosphopantothenate + L-Cysteine <=> CMP + Diphosphate + (R)-4'-Phosphopantothenoyl-L-cysteine (R04231, EC 6.3.2.5). Catalysed by phosphopantothenoylcysteine decarboxylase / phosphopantothenate---cysteine ligase: SCAB_75291.
Step 3: (R)-4'-Phosphopantothenoyl-L-cysteine => Pantetheine 4'-phosphate. (R)-4'-Phosphopantothenoyl-L-cysteine <=> Pantetheine 4'-phosphate + CO2 (R03269, EC 4.1.1.36). Catalysed by phosphopantothenoylcysteine decarboxylase / phosphopantothenate---cysteine ligase: SCAB_75291.
Step 4: Pantetheine 4'-phosphate => Dephospho-CoA. ATP + Pantetheine 4'-phosphate <=> Diphosphate + Dephospho-CoA (R03035, EC 2.7.7.3). Catalysed by pantetheine-phosphate adenylyltransferase: SCAB_26421.
Step 5: Dephospho-CoA => CoA. ATP + Dephospho-CoA <=> ADP + CoA (R00130, EC 2.7.1.24). Catalysed by dephospho-CoA kinase: coaE (SCAB_69081).

Biotin biosynthesis, pimeloyl-ACP/CoA => biotin (module M00123, complete in this genome):
Step 1: Pimeloyl-[acyl-carrier protein] => 8-Amino-7-oxononanoate. Pimeloyl-[acyl-carrier protein] + L-Alanine <=> 8-Amino-7-oxononanoate + Acyl-carrier protein + CO2 (R10124, EC 2.3.1.47). Catalysed by 8-amino-7-oxononanoate synthase: bioF (SCAB_78241).
Step 2: New starting compound: Pimeloyl-CoA => 8-Amino-7-oxononanoate. Pimeloyl-CoA + L-Alanine <=> 8-Amino-7-oxononanoate + CoA + CO2 (R03210, EC 2.3.1.47). Catalysed by 8-amino-7-oxononanoate synthase: bioF.
Step 3: 8-Amino-7-oxononanoate => 7,8-Diaminononanoate. S-Adenosyl-L-methionine + 8-Amino-7-oxononanoate <=> S-Adenosyl-4-methylthio-2-oxobutanoate + 7,8-Diaminononanoate (R03231, EC 2.6.1.62). Catalysed by adenosylmethionine---8-amino-7-oxononanoate aminotransferase: bioA (SCAB_78221).
Step 4: 7,8-Diaminononanoate => Dethiobiotin. ATP + 7,8-Diaminononanoate + CO2 <=> ADP + Orthophosphate + Dethiobiotin (R03182, EC 6.3.3.3). Catalysed by dethiobiotin synthetase: bioD (SCAB_78211).
Step 5: Dethiobiotin => Biotin. Dethiobiotin + Sulfur donor + 2 S-Adenosyl-L-methionine + 2 e- + 2 H+ <=> Biotin + 2 L-Methionine + 2 5'-Deoxyadenosine (R01078, EC 2.8.1.6). Catalysed by biotin synthase: bioB (SCAB_78231).

Adenine ribonucleotide biosynthesis, IMP => ADP,ATP (module M00049, complete in this genome):
Step 1: IMP => N6-(1,2-Dicarboxyethyl)-AMP. GTP + IMP + L-Aspartate <=> GDP + Orthophosphate + N6-(1,2-Dicarboxyethyl)-AMP (R01135, EC 6.3.4.4). Catalysed by adenylosuccinate synthase: purA (SCAB_41891).
Step 2: N6-(1,2-Dicarboxyethyl)-AMP => AMP. N6-(1,2-Dicarboxyethyl)-AMP <=> Fumarate + AMP (R01083, EC 4.3.2.2). Catalysed by adenylosuccinate lyase: SCAB_78051.
Step 3: AMP => ADP. ATP + AMP <=> 2 ADP (R00127, EC 2.7.4.3). Catalysed by adenylate kinase: SCAB_3431, adk (SCAB_36731).
Step 4: ADP => ATP. ATP + NDP <=> ADP + Nucleoside triphosphate (R00331, EC 2.7.4.6). Catalysed by nucleoside-diphosphate kinase: ndk.

Lipoic acid biosynthesis, plants and bacteria, octanoyl-ACP => dihydrolipoyl-E2/H (module M00881, complete in this genome):
Step 1: Octanoyl-[acp] => [Lipoyl-carrier protein E2]-N6-octanoyl-L-lysine. Octanoyl-[acp] + Lipoyl-carrier protein E2 <=> [Lipoyl-carrier protein E2]-N6-octanoyl-L-lysine + Acyl-carrier protein (R12427, EC 2.3.1.181). Catalysed by lipoyl(octanoyl) transferase: lipB (SCAB_66931).
Step 2: [Lipoyl-carrier protein E2]-N6-octanoyl-L-lysine => Enzyme N6-(dihydrolipoyl)lysine. [Lipoyl-carrier protein E2]-N6-octanoyl-L-lysine + [Fe-S] cluster scaffold protein carrying a [4Fe-4S]2+ cluster + 2 S-Adenosyl-L-methionine + 2 Reduced [2Fe-2S] ferredoxin + 8 H+ <=> Enzyme N6-(dihydrolipoyl)lysine + [Fe-S] cluster scaffold protein + 2 Hydrogen sulfide + 4 Fe2+ + 2 L-Methionine + 2 5'-Deoxyadenosine + 2 Oxidized [2Fe-2S] ferredoxin (R12423, EC 2.8.1.8). Catalysed by lipoyl synthase: lipA (SCAB_66921).
Step 3: From the substrate of step 1: Octanoyl-[acp] => [Glycine cleavage system H]-N6-octanoyl-L-lysine. Octanoyl-[acp] + Glycine cleavage system H <=> [Glycine cleavage system H]-N6-octanoyl-L-lysine + Acyl-carrier protein (R12428, EC 2.3.1.181). Catalysed by lipoyl(octanoyl) transferase: lipB.
Step 4: [Glycine cleavage system H]-N6-octanoyl-L-lysine => Dihydrolipoylprotein. [Glycine cleavage system H]-N6-octanoyl-L-lysine + [Fe-S] cluster scaffold protein carrying a [4Fe-4S]2+ cluster + 2 S-Adenosyl-L-methionine + 2 Reduced [2Fe-2S] ferredoxin + 8 H+ <=> Dihydrolipoylprotein + [Fe-S] cluster scaffold protein + 2 Hydrogen sulfide + 4 Fe2+ + 2 L-Methionine + 2 5'-Deoxyadenosine + 2 Oxidized [2Fe-2S] ferredoxin (R12424, EC 2.8.1.8). Catalysed by lipoyl synthase: lipA.

Cobalamin biosynthesis, anaerobic, uroporphyrinogen III => sirohydrochlorin => cobyrinate a,c-diamide (module M00924, partly present):
Step 1: Uroporphyrinogen III => Precorrin 2. Reaction R03194 (SCAB_74471, hemD), as in step 6 of module M00846.
Step 2: Precorrin 2 => Sirohydrochlorin. Reaction R03947 (SCAB_74471), as in step 7 of module M00846.
Step 3: Sirohydrochlorin => Cobalt-sirohydrochlorin. Sirohydrochlorin + Cobalt ion <=> Cobalt-sirohydrochlorin + 2 H+ (R05807, EC 4.99.1.3). Catalysed by sirohydrochlorin cobaltochelatase: SCAB_70811.
Step 4: Cobalt-sirohydrochlorin => Cobalt-factor III. Cobalt-sirohydrochlorin + S-Adenosyl-L-methionine <=> Cobalt-factor III + S-Adenosyl-L-homocysteine (R05808, EC 2.1.1.151). Catalysed by precorrin-2 C20-methyltransferase / precorrin-3B C17-methyltransferase: cobI (SCAB_9801).
Step 5: Cobalt-factor III => Cobalt-precorrin 4. Reaction R11580. No gene is listed for this step.
Step 6: Cobalt-precorrin 4 => Cobalt-precorrin 5A. Cobalt-precorrin 4 + S-Adenosyl-L-methionine <=> Cobalt-precorrin 5A + S-Adenosyl-L-homocysteine (R05810, EC 2.1.1.271). Catalysed by precorrin-4/cobalt-precorrin-4 C11-methyltransferase: SCAB_90891, cobM (SCAB_9861).
Step 7: Cobalt-precorrin 5A => Cobalt-precorrin 5B. Cobalt-precorrin 5A + H2O <=> Cobalt-precorrin 5B + Acetaldehyde (R07772, EC 3.7.1.12). Catalysed by cobalt-precorrin 5A hydrolase: SCAB_70821.
Step 8: Cobalt-precorrin 5B => Cobalt-precorrin 6. Cobalt-precorrin 5B + S-Adenosyl-L-methionine <=> Cobalt-precorrin 6 + S-Adenosyl-L-homocysteine (R07773, EC 2.1.1.195). Catalysed by cobalt-precorrin-5B (C1)-methyltransferase: SCAB_9821.
Step 9: Cobalt-precorrin 6 => Cobalt-dihydro-precorrin 6. Cobalt-precorrin 6 + NADH + H+ <=> Cobalt-dihydro-precorrin 6 + NAD+ (R05812, EC 1.3.1.106). Catalysed by precorrin-6A/cobalt-precorrin-6A reductase: SCAB_9811.
Step 10: Cobalt-dihydro-precorrin 6 => Cobalt-precorrin 7. Cobalt-dihydro-precorrin 6 + S-Adenosyl-L-methionine <=> Cobalt-precorrin 7 + S-Adenosyl-L-homocysteine + CO2 (R07774, EC 2.1.1.196). Catalysed by precorrin-6B C5,15-methyltransferase / cobalt-precorrin-6B C5,C15-methyltransferase: SCAB_74441, cobL (SCAB_9871).
Step 11: Cobalt-precorrin 7 => Cobalt-precorrin 8. Cobalt-precorrin 7 + S-Adenosyl-L-methionine <=> Cobalt-precorrin 8 + S-Adenosyl-L-homocysteine (R07775, EC 2.1.1.289). Catalysed by precorrin-6B C5,15-methyltransferase / cobalt-precorrin-6B C5,C15-methyltransferase: SCAB_74441, cobL.
Step 12: Cobalt-precorrin 8 <=> Cobyrinate (R05814, EC 5.4.99.60). Catalysed by precorrin-8X/cobalt-precorrin-8 methylmutase: SCAB_9791.
Step 13: Cobyrinate => Cob(II)yrinate a,c diamide. Cobyrinate + 2 L-Glutamine + 2 ATP + 2 H2O <=> Cob(II)yrinate a,c diamide + 2 L-Glutamate + 2 ADP + 2 Orthophosphate (R05815, EC 6.3.5.11). Catalysed by cobyrinic acid a,c-diamide synthase: cobB (SCAB_70841).

Cobalamin biosynthesis, aerobic, uroporphyrinogen III => precorrin 2 => cobyrinate a,c-diamide (module M00925, partly present):
Step 1: Uroporphyrinogen III => Precorrin 2. Reaction R03194 (SCAB_74471, hemD), as in step 6 of module M00846.
Step 2: Precorrin 2 => Precorrin 3A. S-Adenosyl-L-methionine + Precorrin 2 <=> S-Adenosyl-L-homocysteine + Precorrin 3A + H+ (R03948, EC 2.1.1.130). Catalysed by precorrin-2 C20-methyltransferase / precorrin-3B C17-methyltransferase: cobI.
Step 3: Precorrin 3A => Precorrin 3B. Precorrin 3A + Oxygen + NADH + H+ <=> Precorrin 3B + NAD+ + H2O (R05217, EC 1.14.13.83). Catalysed by precorrin-3B synthase: cobG (SCAB_9781).
Step 4: Precorrin 3B => Precorrin 4. S-Adenosyl-L-methionine + Precorrin 3B <=> S-Adenosyl-L-homocysteine + Precorrin 4 (R05180, EC 2.1.1.131). Catalysed by precorrin-2 C20-methyltransferase / precorrin-3B C17-methyltransferase: cobI.
Step 5: Precorrin 4 => Precorrin 5. S-Adenosyl-L-methionine + Precorrin 4 <=> S-Adenosyl-L-homocysteine + Precorrin 5 (R05181, EC 2.1.1.133). Catalysed by precorrin-4/cobalt-precorrin-4 C11-methyltransferase: SCAB_90891, cobM.
Step 6: Precorrin 5 => Precorrin 6X. Reaction R05219. No gene is listed for this step.
Step 7: Precorrin 6X => Precorrin 6Y. Precorrin 6Y + NADP+ <=> Precorrin 6X + NADPH + H+ (R05150, EC 1.3.1.54). Catalysed by precorrin-6A/cobalt-precorrin-6A reductase: SCAB_9811.
Step 8: Precorrin 6Y => Precorrin 8X. 2 S-Adenosyl-L-methionine + Precorrin 6Y <=> 2 S-Adenosyl-L-homocysteine + Precorrin 8X + CO2 (R05149, EC 2.1.1.132). Catalysed by precorrin-6B C5,15-methyltransferase / cobalt-precorrin-6B C5,C15-methyltransferase: SCAB_74441, cobL.
Step 9: Precorrin 8X <=> Hydrogenobyrinate (R05177, EC 5.4.99.61). Catalysed by precorrin-8X/cobalt-precorrin-8 methylmutase: SCAB_9791.
Step 10: Hydrogenobyrinate => Hydrogenobyrinate a,c diamide. Hydrogenobyrinate + 2 L-Glutamine + 2 ATP + 2 H2O <=> Hydrogenobyrinate a,c diamide + 2 Orthophosphate + 2 L-Glutamate + 2 ADP (R05224, EC 6.3.5.9). Catalysed by cobyrinic acid a,c-diamide synthase: cobB.
